# Metabolic pathways - Ectopseudomonas toyotomiensis (part 1 of 9)
KEGG pathway pty01100
Organism: Ectopseudomonas toyotomiensis (Prokaryotes > Bacteria > other Gammaproteobacteria > Ectopseudomonas)
Projected from a reference pathway through KEGG orthologs, so not all of it need apply to this organism.
Class: Pathway map

Fatty acid biosynthesis, elongation (module M00083, complete in this genome)
Step 1: Acetyl-[acyl-carrier protein] + Malonyl-[acyl-carrier protein] <=> Acetoacetyl-[acp]. Acetyl-[acyl-carrier protein] + Malonyl-[acyl-carrier protein] <=> Acetoacetyl-[acp] + CO2 + Acyl-carrier protein (R04355, EC 2.3.1.179, 2.3.1.41). Catalysed by 3-oxoacyl-[acyl-carrier-protein] synthase I: JWV26_13465, JWV26_13525, fabB (JWV26_21270); 3-oxoacyl-[acyl-carrier-protein] synthase II: JWV26_13510, fabF (JWV26_18810).
Step 2: Acetoacetyl-[acp] <=> (3R)-3-Hydroxybutanoyl-[acyl-carrier protein]. (3R)-3-Hydroxybutanoyl-[acyl-carrier protein] + NADP+ <=> Acetoacetyl-[acp] + NADPH + H+ (R04533, EC 1.1.1.100). Catalysed by 3-oxoacyl-[acyl-carrier protein] reductase: JWV26_05450, JWV26_10045, fabG (JWV26_13515), JWV26_14630, JWV26_17905, fabG (JWV26_18800), fabG (JWV26_22175), JWV26_23815, JWV26_23840.
Step 3: (3R)-3-Hydroxybutanoyl-[acyl-carrier protein] <=> But-2-enoyl-[acyl-carrier protein]. (3R)-3-Hydroxybutanoyl-[acyl-carrier protein] <=> But-2-enoyl-[acyl-carrier protein] + H2O (R04428, EC 4.2.1.59). Catalysed by 3-hydroxyacyl-[acyl-carrier protein] dehydratase / trans-2-decenoyl-[acyl-carrier protein] isomerase: fabA (JWV26_21275); 3-hydroxyacyl-[acyl-carrier-protein] dehydratase: fabZ (JWV26_02155).
Step 4: But-2-enoyl-[acyl-carrier protein] <=> Butyryl-[acp]. Butyryl-[acp] + NAD+ <=> But-2-enoyl-[acyl-carrier protein] + NADH + H+ (R04429, EC 1.3.1.9). Catalysed by enoyl-[acyl-carrier protein] reductase I: JWV26_23295. Alternatively: Butyryl-[acp] + NADP+ <=> But-2-enoyl-[acyl-carrier protein] + NADPH + H+ (R04430, EC 1.3.1.10). Catalysed by enoyl-[acyl-carrier protein] reductase I: JWV26_23295.
Step 5: Butyryl-[acp] + Malonyl-[acyl-carrier protein] <=> 3-Oxohexanoyl-[acp]. Butyryl-[acp] + Malonyl-[acyl-carrier protein] <=> 3-Oxohexanoyl-[acp] + CO2 + Acyl-carrier protein (R04952, EC 2.3.1.179, 2.3.1.41). Catalysed by 3-oxoacyl-[acyl-carrier-protein] synthase I: JWV26_13465, JWV26_13525, fabB; 3-oxoacyl-[acyl-carrier-protein] synthase II: JWV26_13510, fabF.
Step 6: 3-Oxohexanoyl-[acp] <=> (3R)-3-Hydroxyhexanoyl-[acyl-carrier protein]. (3R)-3-Hydroxyhexanoyl-[acyl-carrier protein] + NADP+ <=> 3-Oxohexanoyl-[acp] + NADPH + H+ (R04953, EC 1.1.1.100). Catalysed by 3-oxoacyl-[acyl-carrier protein] reductase: JWV26_05450, JWV26_10045, fabG, JWV26_14630, JWV26_17905, JWV26_23815, JWV26_23840.
Step 7: (3R)-3-Hydroxyhexanoyl-[acyl-carrier protein] <=> trans-Hex-2-enoyl-[acp]. (3R)-3-Hydroxyhexanoyl-[acyl-carrier protein] <=> trans-Hex-2-enoyl-[acp] + H2O (R04954, EC 4.2.1.59). Catalysed by 3-hydroxyacyl-[acyl-carrier protein] dehydratase / trans-2-decenoyl-[acyl-carrier protein] isomerase: fabA; 3-hydroxyacyl-[acyl-carrier-protein] dehydratase: fabZ.
Step 8: trans-Hex-2-enoyl-[acp] <=> Hexanoyl-[acp]. Hexanoyl-[acp] + NAD+ <=> trans-Hex-2-enoyl-[acp] + NADH + H+ (R04955, EC 1.3.1.9). Catalysed by enoyl-[acyl-carrier protein] reductase I: JWV26_23295. Alternatively: Hexanoyl-[acp] + NADP+ <=> trans-Hex-2-enoyl-[acp] + NADPH + H+ (R04956, EC 1.3.1.10). Catalysed by enoyl-[acyl-carrier protein] reductase I: JWV26_23295.
Step 9: Hexanoyl-[acp] + Malonyl-[acyl-carrier protein] <=> 3-Oxooctanoyl-[acp]. Hexanoyl-[acp] + Malonyl-[acyl-carrier protein] <=> 3-Oxooctanoyl-[acp] + CO2 + Acyl-carrier protein (R04957, EC 2.3.1.179, 2.3.1.41). Catalysed by 3-oxoacyl-[acyl-carrier-protein] synthase I: JWV26_13465, JWV26_13525, fabB; 3-oxoacyl-[acyl-carrier-protein] synthase II: JWV26_13510, fabF.
Step 10: 3-Oxooctanoyl-[acp] <=> (3R)-3-Hydroxyoctanoyl-[acyl-carrier protein]. (3R)-3-Hydroxyoctanoyl-[acyl-carrier protein] + NADP+ <=> 3-Oxooctanoyl-[acp] + NADPH + H+ (R04536, EC 1.1.1.100). Catalysed by 3-oxoacyl-[acyl-carrier protein] reductase: JWV26_05450, JWV26_10045, fabG, JWV26_14630, JWV26_17905, JWV26_23815, JWV26_23840.
Step 11: (3R)-3-Hydroxyoctanoyl-[acyl-carrier protein] <=> trans-Oct-2-enoyl-[acp]. (3R)-3-Hydroxyoctanoyl-[acyl-carrier protein] <=> trans-Oct-2-enoyl-[acp] + H2O (R04537, EC 4.2.1.59). Catalysed by 3-hydroxyacyl-[acyl-carrier protein] dehydratase / trans-2-decenoyl-[acyl-carrier protein] isomerase: fabA; 3-hydroxyacyl-[acyl-carrier-protein] dehydratase: fabZ.
Step 12: trans-Oct-2-enoyl-[acp] <=> Octanoyl-[acp]. Octanoyl-[acp] + NAD+ <=> trans-Oct-2-enoyl-[acp] + NADH + H+ (R04958, EC 1.3.1.9). Catalysed by enoyl-[acyl-carrier protein] reductase I: JWV26_23295. Alternatively: Octanoyl-[acp] + NADP+ <=> trans-Oct-2-enoyl-[acp] + NADPH + H+ (R04959, EC 1.3.1.10). Catalysed by enoyl-[acyl-carrier protein] reductase I: JWV26_23295.
Step 13: Octanoyl-[acp] + Malonyl-[acyl-carrier protein] <=> 3-Oxodecanoyl-[acp]. Octanoyl-[acp] + Malonyl-[acyl-carrier protein] <=> 3-Oxodecanoyl-[acp] + CO2 + Acyl-carrier protein (R04960, EC 2.3.1.179, 2.3.1.41). Catalysed by 3-oxoacyl-[acyl-carrier-protein] synthase I: JWV26_13465, JWV26_13525, fabB; 3-oxoacyl-[acyl-carrier-protein] synthase II: JWV26_13510, fabF.
Step 14: 3-Oxodecanoyl-[acp] <=> (3R)-3-Hydroxydecanoyl-[acyl-carrier protein]. (3R)-3-Hydroxydecanoyl-[acyl-carrier protein] + NADP+ <=> 3-Oxodecanoyl-[acp] + NADPH (R04534, EC 1.1.1.100). Catalysed by 3-oxoacyl-[acyl-carrier protein] reductase: JWV26_05450, JWV26_10045, fabG, JWV26_14630, JWV26_17905, JWV26_23815, JWV26_23840.
Step 15: (3R)-3-Hydroxydecanoyl-[acyl-carrier protein] <=> trans-Dec-2-enoyl-[acp]. (3R)-3-Hydroxydecanoyl-[acyl-carrier protein] <=> trans-Dec-2-enoyl-[acp] + H2O (R04535, EC 4.2.1.59). Catalysed by 3-hydroxyacyl-[acyl-carrier protein] dehydratase / trans-2-decenoyl-[acyl-carrier protein] isomerase: fabA; 3-hydroxyacyl-[acyl-carrier-protein] dehydratase: fabZ.
Step 16: trans-Dec-2-enoyl-[acp] <=> Decanoyl-[acp]. Decanoyl-[acp] + NAD+ <=> trans-Dec-2-enoyl-[acp] + NADH + H+ (R04961, EC 1.3.1.9). Catalysed by enoyl-[acyl-carrier protein] reductase I: JWV26_23295. Alternatively: Decanoyl-[acp] + NADP+ <=> trans-Dec-2-enoyl-[acp] + NADPH + H+ (R04962, EC 1.3.1.10). Catalysed by enoyl-[acyl-carrier protein] reductase I: JWV26_23295.
Step 17: Decanoyl-[acp] + Malonyl-[acyl-carrier protein] <=> 3-Oxododecanoyl-[acp]. Decanoyl-[acp] + Malonyl-[acyl-carrier protein] <=> 3-Oxododecanoyl-[acp] + CO2 + Acyl-carrier protein (R04963, EC 2.3.1.179, 2.3.1.41). Catalysed by 3-oxoacyl-[acyl-carrier-protein] synthase I: JWV26_13465, JWV26_13525, fabB; 3-oxoacyl-[acyl-carrier-protein] synthase II: JWV26_13510, fabF.
Step 18: 3-Oxododecanoyl-[acp] <=> (3R)-3-Hydroxydodecanoyl-[acyl-carrier protein]. (3R)-3-Hydroxydodecanoyl-[acyl-carrier protein] + NADP+ <=> 3-Oxododecanoyl-[acp] + NADPH + H+ (R04964, EC 1.1.1.100). Catalysed by 3-oxoacyl-[acyl-carrier protein] reductase: JWV26_05450, JWV26_10045, fabG, JWV26_14630, JWV26_17905, JWV26_23815, JWV26_23840.
Step 19: (3R)-3-Hydroxydodecanoyl-[acyl-carrier protein] <=> trans-Dodec-2-enoyl-[acp]. (3R)-3-Hydroxydodecanoyl-[acyl-carrier protein] <=> trans-Dodec-2-enoyl-[acp] + H2O (R04965, EC 4.2.1.59). Catalysed by 3-hydroxyacyl-[acyl-carrier protein] dehydratase / trans-2-decenoyl-[acyl-carrier protein] isomerase: fabA; 3-hydroxyacyl-[acyl-carrier-protein] dehydratase: fabZ.
Step 20: trans-Dodec-2-enoyl-[acp] <=> Dodecanoyl-[acyl-carrier protein]. Dodecanoyl-[acyl-carrier protein] + NAD+ <=> trans-Dodec-2-enoyl-[acp] + NADH + H+ (R04724, EC 1.3.1.9). Catalysed by enoyl-[acyl-carrier protein] reductase I: JWV26_23295. Alternatively: Dodecanoyl-[acyl-carrier protein] + NADP+ <=> trans-Dodec-2-enoyl-[acp] + NADPH + H+ (R04725, EC 1.3.1.10). Catalysed by enoyl-[acyl-carrier protein] reductase I: JWV26_23295.
Step 21: Dodecanoyl-[acyl-carrier protein] + Malonyl-[acyl-carrier protein] <=> 3-Oxotetradecanoyl-[acp]. Dodecanoyl-[acyl-carrier protein] + Malonyl-[acyl-carrier protein] <=> 3-Oxotetradecanoyl-[acp] + CO2 + Acyl-carrier protein (R04726, EC 2.3.1.179, 2.3.1.41). Catalysed by 3-oxoacyl-[acyl-carrier-protein] synthase I: JWV26_13465, JWV26_13525, fabB; 3-oxoacyl-[acyl-carrier-protein] synthase II: JWV26_13510, fabF.
Step 22: 3-Oxotetradecanoyl-[acp] <=> (3R)-3-Hydroxytetradecanoyl-[acyl-carrier protein]. (3R)-3-Hydroxytetradecanoyl-[acyl-carrier protein] + NADP+ <=> 3-Oxotetradecanoyl-[acp] + NADPH + H+ (R04566, EC 1.1.1.100). Catalysed by 3-oxoacyl-[acyl-carrier protein] reductase: JWV26_05450, JWV26_10045, fabG, JWV26_14630, JWV26_17905, JWV26_23815, JWV26_23840.
Step 23: (3R)-3-Hydroxytetradecanoyl-[acyl-carrier protein] <=> trans-Tetradec-2-enoyl-[acp]. (3R)-3-Hydroxytetradecanoyl-[acyl-carrier protein] <=> trans-Tetradec-2-enoyl-[acp] + H2O (R04568, EC 4.2.1.59). Catalysed by 3-hydroxyacyl-[acyl-carrier protein] dehydratase / trans-2-decenoyl-[acyl-carrier protein] isomerase: fabA; 3-hydroxyacyl-[acyl-carrier-protein] dehydratase: fabZ.
Step 24: trans-Tetradec-2-enoyl-[acp] <=> Tetradecanoyl-[acp]. Tetradecanoyl-[acp] + NAD+ <=> trans-Tetradec-2-enoyl-[acp] + NADH + H+ (R04966, EC 1.3.1.9). Catalysed by enoyl-[acyl-carrier protein] reductase I: JWV26_23295. Alternatively: Tetradecanoyl-[acp] + NADP+ <=> trans-Tetradec-2-enoyl-[acp] + NADPH + H+ (R04967, EC 1.3.1.10). Catalysed by enoyl-[acyl-carrier protein] reductase I: JWV26_23295.
Step 25: Tetradecanoyl-[acp] + Malonyl-[acyl-carrier protein] <=> 3-Oxohexadecanoyl-[acp]. Tetradecanoyl-[acp] + Malonyl-[acyl-carrier protein] <=> 3-Oxohexadecanoyl-[acp] + CO2 + Acyl-carrier protein (R04968, EC 2.3.1.179, 2.3.1.41). Catalysed by 3-oxoacyl-[acyl-carrier-protein] synthase I: JWV26_13465, JWV26_13525, fabB; 3-oxoacyl-[acyl-carrier-protein] synthase II: JWV26_13510, fabF.
Step 26: 3-Oxohexadecanoyl-[acp] <=> (3R)-3-Hydroxypalmitoyl-[acyl-carrier protein]. (3R)-3-Hydroxypalmitoyl-[acyl-carrier protein] + NADP+ <=> 3-Oxohexadecanoyl-[acp] + NADPH + H+ (R04543, EC 1.1.1.100). Catalysed by 3-oxoacyl-[acyl-carrier protein] reductase: JWV26_05450, JWV26_10045, fabG, JWV26_14630, JWV26_17905, JWV26_23815, JWV26_23840.
Step 27: (3R)-3-Hydroxypalmitoyl-[acyl-carrier protein] <=> trans-Hexadec-2-enoyl-[acp]. (3R)-3-Hydroxypalmitoyl-[acyl-carrier protein] <=> trans-Hexadec-2-enoyl-[acp] + H2O (R04544, EC 4.2.1.59). Catalysed by 3-hydroxyacyl-[acyl-carrier protein] dehydratase / trans-2-decenoyl-[acyl-carrier protein] isomerase: fabA; 3-hydroxyacyl-[acyl-carrier-protein] dehydratase: fabZ.
Step 28: trans-Hexadec-2-enoyl-[acp] <=> Hexadecanoyl-[acp]. Hexadecanoyl-[acp] + NAD+ <=> trans-Hexadec-2-enoyl-[acp] + NADH + H+ (R04969, EC 1.3.1.9). Catalysed by enoyl-[acyl-carrier protein] reductase I: JWV26_23295. Alternatively: Hexadecanoyl-[acp] + NADP+ <=> trans-Hexadec-2-enoyl-[acp] + NADPH + H+ (R04970, EC 1.3.1.10). Catalysed by enoyl-[acyl-carrier protein] reductase I: JWV26_23295.

beta-Oxidation (module M00087, complete in this genome)
Step 1: Palmitoyl-CoA <=> trans-Hexadec-2-enoyl-CoA. Palmitoyl-CoA + FAD <=> trans-Hexadec-2-enoyl-CoA + FADH2 (R01279, EC 1.3.8.7, 1.3.8.8, 1.3.99.-). Catalysed by acyl-CoA dehydrogenase: JWV26_02660, JWV26_13820, JWV26_20815, JWV26_21425; long-chain-acyl-CoA dehydrogenase: JWV26_01795, JWV26_15485; acyl-CoA dehydrogenase: JWV26_00415.
Step 2: trans-Hexadec-2-enoyl-CoA <=> (S)-3-Hydroxyhexadecanoyl-CoA. (S)-3-Hydroxyhexadecanoyl-CoA <=> trans-Hexadec-2-enoyl-CoA + H2O (R04738, EC 4.2.1.17). Catalysed by 3-hydroxyacyl-CoA dehydrogenase / enoyl-CoA hydratase / 3-hydroxybutyryl-CoA epimerase: JWV26_21055; 3-hydroxyacyl-CoA dehydrogenase / enoyl-CoA hydratase / 3-hydroxybutyryl-CoA epimerase / enoyl-CoA isomerase: fadB (JWV26_18560).
Step 3: (S)-3-Hydroxyhexadecanoyl-CoA <=> 3-Oxopalmitoyl-CoA. (S)-3-Hydroxyhexadecanoyl-CoA + NAD+ <=> 3-Oxopalmitoyl-CoA + NADH + H+ (R04737, EC 1.1.1.35). Catalysed by 3-hydroxyacyl-CoA dehydrogenase / enoyl-CoA hydratase / 3-hydroxybutyryl-CoA epimerase: JWV26_21055; 3-hydroxyacyl-CoA dehydrogenase / enoyl-CoA hydratase / 3-hydroxybutyryl-CoA epimerase / enoyl-CoA isomerase: fadB; 3-hydroxyacyl-CoA dehydrogenase: JWV26_24185.
Step 4: 3-Oxopalmitoyl-CoA <=> Tetradecanoyl-CoA + Acetyl-CoA. Tetradecanoyl-CoA + Acetyl-CoA <=> CoA + 3-Oxopalmitoyl-CoA (R03991, EC 2.3.1.16). Catalysed by acetyl-CoA acyltransferase: JWV26_03190, fadA (JWV26_18565).
Step 5: Tetradecanoyl-CoA <=> trans-Tetradec-2-enoyl-CoA. Tetradecanoyl-CoA + FAD <=> trans-Tetradec-2-enoyl-CoA + FADH2 (R03990, EC 1.3.8.7, 1.3.8.8, 1.3.99.-). Catalysed by acyl-CoA dehydrogenase: JWV26_02660, JWV26_13820, JWV26_20815, JWV26_21425; long-chain-acyl-CoA dehydrogenase: JWV26_01795, JWV26_15485; acyl-CoA dehydrogenase: JWV26_00415.
Step 6: trans-Tetradec-2-enoyl-CoA <=> (S)-3-Hydroxytetradecanoyl-CoA. (S)-3-Hydroxytetradecanoyl-CoA <=> trans-Tetradec-2-enoyl-CoA + H2O (R04740, EC 4.2.1.17). Catalysed by 3-hydroxyacyl-CoA dehydrogenase / enoyl-CoA hydratase / 3-hydroxybutyryl-CoA epimerase: JWV26_21055; 3-hydroxyacyl-CoA dehydrogenase / enoyl-CoA hydratase / 3-hydroxybutyryl-CoA epimerase / enoyl-CoA isomerase: fadB.
Step 7: (S)-3-Hydroxytetradecanoyl-CoA <=> 3-Oxotetradecanoyl-CoA. (S)-3-Hydroxytetradecanoyl-CoA + NAD+ <=> 3-Oxotetradecanoyl-CoA + NADH (R04739, EC 1.1.1.35). Catalysed by 3-hydroxyacyl-CoA dehydrogenase / enoyl-CoA hydratase / 3-hydroxybutyryl-CoA epimerase: JWV26_21055; 3-hydroxyacyl-CoA dehydrogenase / enoyl-CoA hydratase / 3-hydroxybutyryl-CoA epimerase / enoyl-CoA isomerase: fadB; 3-hydroxyacyl-CoA dehydrogenase: JWV26_24185.
Step 8: 3-Oxotetradecanoyl-CoA <=> Lauroyl-CoA + Acetyl-CoA. Lauroyl-CoA + Acetyl-CoA <=> CoA + 3-Oxotetradecanoyl-CoA (R03858, EC 2.3.1.16). Catalysed by acetyl-CoA acyltransferase: JWV26_03190, fadA.
Step 9: Lauroyl-CoA <=> 2-trans-Dodecenoyl-CoA. Lauroyl-CoA + FAD <=> 2-trans-Dodecenoyl-CoA + FADH2 (R03857, EC 1.3.8.7, 1.3.8.8, 1.3.99.-). Catalysed by acyl-CoA dehydrogenase: JWV26_02660, JWV26_13820, JWV26_20815, JWV26_21425; long-chain-acyl-CoA dehydrogenase: JWV26_01795, JWV26_15485; acyl-CoA dehydrogenase: JWV26_00415.
Step 10: 2-trans-Dodecenoyl-CoA <=> (S)-3-Hydroxydodecanoyl-CoA. (S)-3-Hydroxydodecanoyl-CoA <=> 2-trans-Dodecenoyl-CoA + H2O (R04170, EC 4.2.1.17). Catalysed by 3-hydroxyacyl-CoA dehydrogenase / enoyl-CoA hydratase / 3-hydroxybutyryl-CoA epimerase: JWV26_21055; 3-hydroxyacyl-CoA dehydrogenase / enoyl-CoA hydratase / 3-hydroxybutyryl-CoA epimerase / enoyl-CoA isomerase: fadB.
Step 11: (S)-3-Hydroxydodecanoyl-CoA <=> 3-Oxododecanoyl-CoA. (S)-3-Hydroxydodecanoyl-CoA + NAD+ <=> 3-Oxododecanoyl-CoA + NADH + H+ (R04741, EC 1.1.1.35). Catalysed by 3-hydroxyacyl-CoA dehydrogenase / enoyl-CoA hydratase / 3-hydroxybutyryl-CoA epimerase: JWV26_21055; 3-hydroxyacyl-CoA dehydrogenase / enoyl-CoA hydratase / 3-hydroxybutyryl-CoA epimerase / enoyl-CoA isomerase: fadB; 3-hydroxyacyl-CoA dehydrogenase: JWV26_24185.
Step 12: 3-Oxododecanoyl-CoA <=> Decanoyl-CoA + Acetyl-CoA. Decanoyl-CoA + Acetyl-CoA <=> CoA + 3-Oxododecanoyl-CoA (R04742, EC 2.3.1.16). Catalysed by acetyl-CoA acyltransferase: JWV26_03190, fadA.
Step 13: Decanoyl-CoA <=> trans-Dec-2-enoyl-CoA. Decanoyl-CoA + FAD <=> trans-Dec-2-enoyl-CoA + FADH2 (R04754, EC 1.3.8.7, 1.3.8.8, 1.3.99.-). Catalysed by acyl-CoA dehydrogenase: JWV26_02660, JWV26_13820, JWV26_20815, JWV26_21425; long-chain-acyl-CoA dehydrogenase: JWV26_01795, JWV26_15485; acyl-CoA dehydrogenase: JWV26_00415.
Step 14: trans-Dec-2-enoyl-CoA <=> (S)-Hydroxydecanoyl-CoA. (S)-Hydroxydecanoyl-CoA <=> trans-Dec-2-enoyl-CoA + H2O (R04744, EC 4.2.1.17). Catalysed by 3-hydroxyacyl-CoA dehydrogenase / enoyl-CoA hydratase / 3-hydroxybutyryl-CoA epimerase: JWV26_21055; 3-hydroxyacyl-CoA dehydrogenase / enoyl-CoA hydratase / 3-hydroxybutyryl-CoA epimerase / enoyl-CoA isomerase: fadB.
Step 15: (S)-Hydroxydecanoyl-CoA <=> 3-Oxodecanoyl-CoA. (S)-Hydroxydecanoyl-CoA + NAD+ <=> 3-Oxodecanoyl-CoA + NADH + H+ (R04743, EC 1.1.1.35). Catalysed by 3-hydroxyacyl-CoA dehydrogenase: JWV26_24185.
Step 16: 3-Oxodecanoyl-CoA <=> Octanoyl-CoA + Acetyl-CoA. Octanoyl-CoA + Acetyl-CoA <=> CoA + 3-Oxodecanoyl-CoA (R03778, EC 2.3.1.16). Catalysed by acetyl-CoA acyltransferase: JWV26_03190, fadA.
Step 17: Octanoyl-CoA <=> trans-Oct-2-enoyl-CoA. Octanoyl-CoA + FAD <=> trans-Oct-2-enoyl-CoA + FADH2 (R03777, EC 1.3.8.7, 1.3.8.8, 1.3.99.-). Catalysed by acyl-CoA dehydrogenase: JWV26_02660, JWV26_13820, JWV26_20815, JWV26_21425; long-chain-acyl-CoA dehydrogenase: JWV26_01795, JWV26_15485; acyl-CoA dehydrogenase: JWV26_00415.
Step 18: trans-Oct-2-enoyl-CoA <=> (S)-3-Hydroxyoctanoyl-CoA. (S)-3-Hydroxyoctanoyl-CoA <=> trans-Oct-2-enoyl-CoA + H2O (R04746, EC 4.2.1.17). Catalysed by 3-hydroxyacyl-CoA dehydrogenase / enoyl-CoA hydratase / 3-hydroxybutyryl-CoA epimerase: JWV26_21055; 3-hydroxyacyl-CoA dehydrogenase / enoyl-CoA hydratase / 3-hydroxybutyryl-CoA epimerase / enoyl-CoA isomerase: fadB.
Step 19: (S)-3-Hydroxyoctanoyl-CoA <=> 3-Oxooctanoyl-CoA. (S)-3-Hydroxyoctanoyl-CoA + NAD+ <=> 3-Oxooctanoyl-CoA + NADH + H+ (R04745, EC 1.1.1.35). Catalysed by 3-hydroxyacyl-CoA dehydrogenase / enoyl-CoA hydratase / 3-hydroxybutyryl-CoA epimerase: JWV26_21055; 3-hydroxyacyl-CoA dehydrogenase / enoyl-CoA hydratase / 3-hydroxybutyryl-CoA epimerase / enoyl-CoA isomerase: fadB; 3-hydroxyacyl-CoA dehydrogenase: JWV26_24185.
Step 20: 3-Oxooctanoyl-CoA <=> Hexanoyl-CoA + Acetyl-CoA. Hexanoyl-CoA + Acetyl-CoA <=> CoA + 3-Oxooctanoyl-CoA (R04747, EC 2.3.1.16). Catalysed by acetyl-CoA acyltransferase: JWV26_03190, fadA.
Step 21: Hexanoyl-CoA <=> trans-Hex-2-enoyl-CoA. Hexanoyl-CoA + FAD <=> trans-Hex-2-enoyl-CoA + FADH2 (R04751, EC 1.3.8.1, 1.3.8.7, 1.3.8.8, 1.3.99.-). Catalysed by butyryl-CoA dehydrogenase: JWV26_23405; acyl-CoA dehydrogenase: JWV26_02660, JWV26_13820, JWV26_20815, JWV26_21425; long-chain-acyl-CoA dehydrogenase: JWV26_01795, JWV26_15485; acyl-CoA dehydrogenase: JWV26_00415.
Step 22: trans-Hex-2-enoyl-CoA <=> (S)-Hydroxyhexanoyl-CoA. (S)-Hydroxyhexanoyl-CoA <=> trans-Hex-2-enoyl-CoA + H2O (R04749, EC 4.2.1.17). Catalysed by 3-hydroxyacyl-CoA dehydrogenase / enoyl-CoA hydratase / 3-hydroxybutyryl-CoA epimerase: JWV26_21055; 3-hydroxyacyl-CoA dehydrogenase / enoyl-CoA hydratase / 3-hydroxybutyryl-CoA epimerase / enoyl-CoA isomerase: fadB.
Step 23: (S)-Hydroxyhexanoyl-CoA <=> 3-Oxohexanoyl-CoA. (S)-Hydroxyhexanoyl-CoA + NAD+ <=> 3-Oxohexanoyl-CoA + NADH + H+ (R04748, EC 1.1.1.35). Catalysed by 3-hydroxyacyl-CoA dehydrogenase / enoyl-CoA hydratase / 3-hydroxybutyryl-CoA epimerase: JWV26_21055; 3-hydroxyacyl-CoA dehydrogenase / enoyl-CoA hydratase / 3-hydroxybutyryl-CoA epimerase / enoyl-CoA isomerase: fadB; 3-hydroxyacyl-CoA dehydrogenase: JWV26_24185.
Step 24: 3-Oxohexanoyl-CoA <=> Butanoyl-CoA + Acetyl-CoA. Acetyl-CoA + Butanoyl-CoA <=> CoA + 3-Oxohexanoyl-CoA (R01177, EC 2.3.1.16, 2.3.1.9). Catalysed by acetyl-CoA C-acetyltransferase: JWV26_05335, JWV26_06150, JWV26_14635, JWV26_16430, JWV26_21050, JWV26_23410; acetyl-CoA acyltransferase: JWV26_03190, fadA.
Step 25: Butanoyl-CoA <=> Crotonoyl-CoA. Butanoyl-CoA + FAD <=> FADH2 + Crotonoyl-CoA (R01175, EC 1.3.8.1, 1.3.8.7, 1.3.99.-). Catalysed by butyryl-CoA dehydrogenase: JWV26_23405; acyl-CoA dehydrogenase: JWV26_02660, JWV26_13820, JWV26_20815, JWV26_21425; acyl-CoA dehydrogenase: JWV26_00415.
Step 26: Crotonoyl-CoA <=> (S)-3-Hydroxybutanoyl-CoA. (S)-3-Hydroxybutanoyl-CoA <=> Crotonoyl-CoA + H2O (R03026, EC 4.2.1.17). Catalysed by 3-hydroxyacyl-CoA dehydrogenase / enoyl-CoA hydratase / 3-hydroxybutyryl-CoA epimerase: JWV26_21055; 3-hydroxyacyl-CoA dehydrogenase / enoyl-CoA hydratase / 3-hydroxybutyryl-CoA epimerase / enoyl-CoA isomerase: fadB.
Step 27: (S)-3-Hydroxybutanoyl-CoA <=> Acetoacetyl-CoA. (S)-3-Hydroxybutanoyl-CoA + NAD+ <=> Acetoacetyl-CoA + NADH + H+ (R01975, EC 1.1.1.35). Catalysed by 3-hydroxyacyl-CoA dehydrogenase / enoyl-CoA hydratase / 3-hydroxybutyryl-CoA epimerase: JWV26_21055; 3-hydroxyacyl-CoA dehydrogenase / enoyl-CoA hydratase / 3-hydroxybutyryl-CoA epimerase / enoyl-CoA isomerase: fadB; 3-hydroxyacyl-CoA dehydrogenase: JWV26_24185.
Step 28: Acetoacetyl-CoA <=> Acetyl-CoA. 2 Acetyl-CoA <=> CoA + Acetoacetyl-CoA (R00238, EC 2.3.1.16, 2.3.1.9). Catalysed by acetyl-CoA C-acetyltransferase: JWV26_05335, JWV26_06150, JWV26_14635, JWV26_16430, JWV26_21050, JWV26_23410; acetyl-CoA acyltransferase: JWV26_03190, fadA.

De novo purine biosynthesis, PRPP + glutamine => IMP (module M00048, complete in this genome)
Step 1: 5-Phospho-alpha-D-ribose 1-diphosphate + L-Glutamine <=> 5-Phosphoribosylamine. 5-Phosphoribosylamine + Diphosphate + L-Glutamate <=> L-Glutamine + 5-Phospho-alpha-D-ribose 1-diphosphate + H2O (R01072, EC 2.4.2.14). Catalysed by amidophosphoribosyltransferase: purF (JWV26_20445).
Step 2: 5-Phosphoribosylamine <=> 5'-Phosphoribosylglycinamide. ATP + 5-Phosphoribosylamine + Glycine <=> ADP + Orthophosphate + 5'-Phosphoribosylglycinamide (R04144, EC 6.3.4.13). Catalysed by phosphoribosylamine---glycine ligase: purD (JWV26_14440).
Step 3: 5'-Phosphoribosylglycinamide <=> 5'-Phosphoribosyl-N-formylglycinamide. 10-Formyltetrahydrofolate + 5'-Phosphoribosylglycinamide <=> Tetrahydrofolate + 5'-Phosphoribosyl-N-formylglycinamide (R04325, EC 2.1.2.2). Catalysed by phosphoribosylglycinamide formyltransferase 1: purN (JWV26_01915). Alternatively: Formate + ATP + 5'-Phosphoribosylglycinamide <=> ADP + Orthophosphate + 5'-Phosphoribosyl-N-formylglycinamide (R06974, EC 6.3.1.21). Catalysed by phosphoribosylglycinamide formyltransferase 2: purT (JWV26_04125).
Step 4: 5'-Phosphoribosyl-N-formylglycinamide <=> 2-(Formamido)-N1-(5'-phosphoribosyl)acetamidine. ATP + 5'-Phosphoribosyl-N-formylglycinamide + L-Glutamine + H2O <=> ADP + Orthophosphate + 2-(Formamido)-N1-(5'-phosphoribosyl)acetamidine + L-Glutamate (R04463, EC 6.3.5.3). Catalysed by phosphoribosylformylglycinamidine synthase: purL (JWV26_04165).
Step 5: 2-(Formamido)-N1-(5'-phosphoribosyl)acetamidine <=> Aminoimidazole ribotide. ATP + 2-(Formamido)-N1-(5'-phosphoribosyl)acetamidine <=> ADP + Orthophosphate + Aminoimidazole ribotide (R04208, EC 6.3.3.1). Catalysed by phosphoribosylformylglycinamidine cyclo-ligase: purM (JWV26_01910).
Step 6: Aminoimidazole ribotide <=> 5-Carboxyamino-1-(5-phospho-D-ribosyl)imidazole. ATP + Aminoimidazole ribotide + HCO3- <=> ADP + Orthophosphate + 5-Carboxyamino-1-(5-phospho-D-ribosyl)imidazole (R07404, EC 6.3.4.18). Catalysed by 5-(carboxyamino)imidazole ribonucleotide synthase: JWV26_10765.
Step 7: 5-Carboxyamino-1-(5-phospho-D-ribosyl)imidazole <=> 1-(5-Phospho-D-ribosyl)-5-amino-4-imidazolecarboxylate (R07405, EC 5.4.99.18). Catalysed by 5-(carboxyamino)imidazole ribonucleotide mutase: purE (JWV26_10770).
Step 8: 1-(5-Phospho-D-ribosyl)-5-amino-4-imidazolecarboxylate <=> 1-(5'-Phosphoribosyl)-5-amino-4-(N-succinocarboxamide)-imidazole. ATP + 1-(5-Phospho-D-ribosyl)-5-amino-4-imidazolecarboxylate + L-Aspartate <=> ADP + Orthophosphate + 1-(5'-Phosphoribosyl)-5-amino-4-(N-succinocarboxamide)-imidazole (R04591, EC 6.3.2.6). Catalysed by phosphoribosylaminoimidazole-succinocarboxamide synthase: JWV26_01440.
Step 9: 1-(5'-Phosphoribosyl)-5-amino-4-(N-succinocarboxamide)-imidazole <=> 1-(5'-Phosphoribosyl)-5-amino-4-imidazolecarboxamide. 1-(5'-Phosphoribosyl)-5-amino-4-(N-succinocarboxamide)-imidazole <=> Fumarate + 1-(5'-Phosphoribosyl)-5-amino-4-imidazolecarboxamide (R04559, EC 4.3.2.2). Catalysed by adenylosuccinate lyase: purB (JWV26_21600).
Step 10: 1-(5'-Phosphoribosyl)-5-amino-4-imidazolecarboxamide <=> 1-(5'-Phosphoribosyl)-5-formamido-4-imidazolecarboxamide. 10-Formyltetrahydrofolate + 1-(5'-Phosphoribosyl)-5-amino-4-imidazolecarboxamide <=> Tetrahydrofolate + 1-(5'-Phosphoribosyl)-5-formamido-4-imidazolecarboxamide (R04560, EC 2.1.2.3). Catalysed by phosphoribosylaminoimidazolecarboxamide formyltransferase / IMP cyclohydrolase: purH (JWV26_14445).
Step 11: 1-(5'-Phosphoribosyl)-5-formamido-4-imidazolecarboxamide <=> IMP. IMP + H2O <=> 1-(5'-Phosphoribosyl)-5-formamido-4-imidazolecarboxamide (R01127, EC 3.5.4.10). Catalysed by phosphoribosylaminoimidazolecarboxamide formyltransferase / IMP cyclohydrolase: purH.

Citrate cycle (TCA cycle, Krebs cycle) (module M00009, complete in this genome)
Step 1: Acetyl-CoA + Oxaloacetate <=> Citrate. Citrate + CoA <=> Acetyl-CoA + H2O + Oxaloacetate (R00351, EC 2.3.3.1, 2.3.3.5). Catalysed by citrate synthase: gltA (JWV26_23070), JWV26_24110; 2-methylcitrate synthase: prpC (JWV26_22715).
Step 2: Citrate <=> Isocitrate. Citrate <=> cis-Aconitate + H2O (R01325, EC 4.2.1.3). Catalysed by aconitate hydratase 2 / 2-methylisocitrate dehydratase: acnB (JWV26_21120); aconitate hydratase A / 2-methylisocitrate dehydratase: acnA (JWV26_00505). Then: Isocitrate <=> cis-Aconitate + H2O (R01900, EC 4.2.1.3). Catalysed by aconitate hydratase 2 / 2-methylisocitrate dehydratase: acnB; aconitate hydratase A / 2-methylisocitrate dehydratase: acnA. Alternatively: Citrate <=> Isocitrate (R01324, EC 4.2.1.3). Catalysed by aconitate hydratase 2 / 2-methylisocitrate dehydratase: acnB; aconitate hydratase A / 2-methylisocitrate dehydratase: acnA.
Step 3: Isocitrate <=> 2-Oxoglutarate. Isocitrate + NADP+ <=> Oxalosuccinate + NADPH + H+ (R01899, EC 1.1.1.42). Catalysed by isocitrate dehydrogenase: JWV26_21625, icd (JWV26_21630). Then: Oxalosuccinate <=> 2-Oxoglutarate + CO2 (R00268, EC 1.1.1.42). Catalysed by isocitrate dehydrogenase: JWV26_21625, icd. Alternatively: Isocitrate + NADP+ <=> 2-Oxoglutarate + CO2 + NADPH + H+ (R00267, EC 1.1.1.42). Catalysed by isocitrate dehydrogenase: JWV26_21625, icd.
Step 4: 2-Oxoglutarate + Enzyme N6-(lipoyl)lysine => [Dihydrolipoyllysine-residue succinyltransferase] S-succinyldihydrolipoyllysine. 2-Oxoglutarate + Thiamin diphosphate <=> 3-Carboxy-1-hydroxypropyl-ThPP + CO2 (R00621, EC 1.2.4.2). Catalysed by 2-oxoglutarate dehydrogenase E1 component: JWV26_23045. Then: 3-Carboxy-1-hydroxypropyl-ThPP + Enzyme N6-(lipoyl)lysine <=> [Dihydrolipoyllysine-residue succinyltransferase] S-succinyldihydrolipoyllysine + Thiamin diphosphate (R03316, EC 1.2.4.2). Catalysed by 2-oxoglutarate dehydrogenase E1 component: JWV26_23045. Alternatively: 2-Oxoglutarate + Enzyme N6-(lipoyl)lysine <=> [Dihydrolipoyllysine-residue succinyltransferase] S-succinyldihydrolipoyllysine + CO2 (R01700, EC 1.2.4.2). Catalysed by 2-oxoglutarate dehydrogenase E1 component: JWV26_23045.
Step 5: [Dihydrolipoyllysine-residue succinyltransferase] S-succinyldihydrolipoyllysine => Succinyl-CoA + Enzyme N6-(dihydrolipoyl)lysine. Succinyl-CoA + Enzyme N6-(dihydrolipoyl)lysine <=> CoA + [Dihydrolipoyllysine-residue succinyltransferase] S-succinyldihydrolipoyllysine (R02570, EC 2.3.1.61). Catalysed by 2-oxoglutarate dehydrogenase E2 component (dihydrolipoamide succinyltransferase): odhB (JWV26_23040).
Step 6: Enzyme N6-(dihydrolipoyl)lysine <=> Enzyme N6-(lipoyl)lysine. Enzyme N6-(dihydrolipoyl)lysine + NAD+ <=> Enzyme N6-(lipoyl)lysine + NADH + H+ (R07618, EC 1.8.1.4). Catalysed by dihydrolipoyl dehydrogenase: lpdA (JWV26_16240), lpdA (JWV26_23035).
Step 7: Succinyl-CoA <=> Succinate. ATP + Succinate + CoA <=> ADP + Orthophosphate + Succinyl-CoA (R00405, EC 6.2.1.5). Catalysed by succinyl-CoA synthetase alpha subunit: sucD (JWV26_23025); succinyl-CoA synthetase beta subunit: sucC (JWV26_23030).
Step 8: Succinate <=> Fumarate. Quinone + Succinate <=> Hydroquinone + Fumarate (R02164, EC 1.3.5.1). Catalysed by succinate dehydrogenase flavoprotein subunit: JWV26_23055; succinate dehydrogenase iron-sulfur subunit: JWV26_23050; succinate dehydrogenase cytochrome b subunit: sdhC (JWV26_23065); succinate dehydrogenase membrane anchor subunit: sdhD (JWV26_23060).
Step 9: Fumarate <=> (S)-Malate. (S)-Malate <=> Fumarate + H2O (R01082, EC 4.2.1.2). Catalysed by fumarate hydratase, class I: JWV26_03380; fumarate hydratase, class II: JWV26_15295, JWV26_19335.
Step 10: (S)-Malate <=> Oxaloacetate. (S)-Malate + Quinone <=> Oxaloacetate + Hydroquinone (R00361, EC 1.1.5.4). Catalysed by malate dehydrogenase (quinone): JWV26_02400, mqo (JWV26_05415).

Valine/isoleucine biosynthesis, pyruvate => valine / 2-oxobutanoate => isoleucine (module M00019, complete in this genome)
Step 1: Pyruvate <=> (S)-2-Acetolactate. (S)-2-Acetolactate + CO2 <=> 2 Pyruvate (R00226, EC 2.2.1.6). Catalysed by acetolactate synthase I/II/III large subunit: JWV26_04870, JWV26_19850, JWV26_22190; acetolactate synthase I/III small subunit: ilvN (JWV26_04865).
